Reactions with no subsystem in Mycoplasma hyorhinis (strain HUB-1)
Subsystem of Path2Models BMID000000141002, a genome-scale metabolic model of Mycoplasma hyorhinis (strain HUB-1). It holds 156 reactions and 98 genes.

reaction | equation | compartment | EC | gene rule | PMID
MNXR63219_i | H(+) + a 2(R)-hydroperoxy fatty acid ⇌ CO(2) + H2O + fatty aldehyde | intracellular | - | - | -
pyruvate:NAD+ 2-oxidoreductase (CoA-acetylating) | CoA + pyruvate + NAD(+) ⇌ NADH(2-) + CO(2) + acetyl-CoA(4-) | intracellular | 1.2.1.-, 1.2.1.51, 1.2.4.1, 1.8.1.4, 2.3.1.12 | MHR_0008 or MHR_0514 or MHR_0515 or MHR_0516 or MHR_0517 or MetaCyc_GHIP_534_MONOMER or MetaCyc_GHIP_535_MONOMER or MetaCyc_GHIP_536_MONOMER | -
MNXR61851_i | CoA + acetoacetyl-CoA ⇌ 2 acetyl-CoA(4-) | intracellular | 2.3.1.9 | - | -
MNXR24111_i | CoA + a [pyruvate dehydrogenase E2 protein] N6-S-acetyldihydrolipoyl-L-lysine ⇌ a [pyruvate dehydrogenase E2 protein] N6-dihydrolipoyl-L-lysine + acetyl-CoA(4-) | intracellular | 2.3.1.12 | MetaCyc_GHIP_534_MONOMER or MetaCyc_GHIP_535_MONOMER or MetaCyc_GHIP_536_MONOMER | -
MNXR24110_i | H(+) + NADH(2-) + a [pyruvate dehydrogenase E2 protein] N6-lipoyl-L-lysine ⇌ a [pyruvate dehydrogenase E2 protein] N6-dihydrolipoyl-L-lysine + NAD(+) | intracellular | 1.8.1.4 | MetaCyc_GHIP_8_MONOMER or MetaCyc_GHIP_534_MONOMER or MetaCyc_GHIP_535_MONOMER or MetaCyc_GHIP_536_MONOMER | -
2-Oxoglutarate dehydrogenase complex | CoA + 2-oxoglutarate + NAD(+) ⇌ NADH(2-) + CO(2) + succinyl-CoA(5-) | intracellular | 1.2.1.52, 1.2.4.2, 1.8.1.4, 2.3.1.61 | MHR_0008 or MHR_0514 | -
2-oxoglutarate:[dihydrolipoyllysine-residue succinyltransferase]-lipoyllysine 2-oxidoreductase (decarboxylating, acceptor-succinylating) | 2 H(+) + 2-oxoglutarate + Enzyme N6-(lipoyl)lysine ⇌ CO(2) + [Dihydrolipoyllysine-residue succinyltransferase] S-succinyldihydrolipoyllysine | intracellular | 1.2.4.2 | MHR_0008 or MHR_0514 | -
MNXR22552_i | NADH(2-) + CO(2) + D-ribulose 5-phosphate(2-) ⇌ 6-phosphonatooxy-D-gluconate + NAD(+) | intracellular | 1.1.1.- | - | -
MNXR37190_i | H(+) + NADH(2-) + beta-D-fructofuranose 6-phosphate(2-) ⇌ NAD(+) + D-mannitol 1-phosphate | intracellular | 1.1.1.17 | MetaCyc_GHIP_175_MONOMER | -
Dihydrolipoamide:NAD+ oxidoreductase | H(+) + NADH(2-) + lipoamide ⇌ (R)-dihydrolipoamide + NAD(+) | intracellular | 1.8.1.4 | MetaCyc_GHIP_8_MONOMER | -
fluoroacetaldehyde:NAD+ oxidoreductase | H2O + fluoroacetaldehyde + NAD(+) ⇌ 2 H(+) + NADH(2-) + fluoroacetate | intracellular | 1.2.1.69 | - | -
MNXR22349_i | NADH(2-) + H2O ⇌ (6R)-6beta-hydroxy-1,4,5,6-tetrahydronicotinamide adenine dinucleotide | intracellular | - | - | -
MNXR22348_i | NADH(2-) + H2O ⇌ (6S)-6beta-hydroxy-1,4,5,6-tetrahydronicotinamide adenine dinucleotide | intracellular | - | - | -
MNXR26379_i | 2 H(+) + NADH(2-) + urate ⇌ 9H-xanthine + H2O + NAD(+) | intracellular | 1.17.1.4 | - | -
RXN-13872 | NAD(+) ⇌ cyclic ADP-ribose: C15H20N5O13P2 + nicotinamide | intracellular | - | - | -
RXN-13873 | cyclic ADP-ribose: C15H20N5O13P2 + H2O ⇌ ADP-D-ribose + H(+) | intracellular | - | - | -
MNXR22917_i | H(+) + NADH(2-) + a [2-oxoglutarate dehydrogenase E2 protein] N6-lipoyl-L-lysine ⇌ a [2-oxoglutarate dehydrogenase E2 protein] N6-dihydrolipoyl-L-lysine + NAD(+) | intracellular | 1.8.1.4 | MetaCyc_GHIP_8_MONOMER | -
MNXR22918_i | H(+) + NADH(2-) + an [apo BCAA dehydrogenase E2 protein] N6-lipoyl-L-lysine ⇌ an [apo BCAA dehydrogenase E2 protein] N6-dihydrolipoyl-L-lysine + NAD(+) | intracellular | 1.8.1.4 | MetaCyc_GHIP_8_MONOMER | -
MNXR23378_i | H(+) + NADH(2-) + a [glycine-cleavage complex H protein] N6-lipoyl-L-lysine ⇌ a [glycine-cleavage complex H protein] N6-dihydrolipoyl-L-lysine + NAD(+) | intracellular | 1.8.1.4 | MetaCyc_GHIP_8_MONOMER | -
MNXR61473_i | H(+) + NADH(2-) + a [lipoyl-carrier protein] N6-lipoyl-L-lysine ⇌ a [lipoyl-carrier protein] N6-dihydrolipoyl-L-lysine + NAD(+) | intracellular | 1.8.1.4 | MetaCyc_GHIP_8_MONOMER | -
R09094 | H(+) + formate ⇌ CO(2) + H2 | intracellular | - | - | -
MNXR24112_i | H(+) + pyruvate + a [pyruvate dehydrogenase E2 protein] N6-lipoyl-L-lysine ⇌ CO(2) + a [pyruvate dehydrogenase E2 protein] N6-S-acetyldihydrolipoyl-L-lysine | intracellular | 1.2.4.1 | MetaCyc_GHIP_534_MONOMER or MetaCyc_GHIP_535_MONOMER or MetaCyc_GHIP_536_MONOMER | -
MNXR62612_i | Thiamine diphosphate + a [pyruvate dehydrogenase E2 protein] N6-S-acetyldihydrolipoyl-L-lysine ⇌ a [pyruvate dehydrogenase E2 protein] N6-lipoyl-L-lysine + 2-Hydroxyethyl-ThPP | intracellular | - | MetaCyc_GHIP_534_MONOMER or MetaCyc_GHIP_535_MONOMER or MetaCyc_GHIP_536_MONOMER | -
MNXR3069_i | D-threo-isocitrate(3-) + NADP(+) ⇌ CO(2) + 2-oxoglutarate + NADPH | intracellular | 1.1.1.42 | - | -
MNXR24255_i | beta-D-ribose ⇌ aldehydo-D-ribose | intracellular | - | - | -
MNXR20082_i | H2O + adenosine ⇌ adenine + aldehydo-D-ribose | intracellular | 3.2.2.7 | - | -
MNXR5507_i | H2O + cytidine ⇌ aldehydo-D-ribose + cytosine | intracellular | 3.2.2.- | - | -
MNXR6175_i | H2O + uridine ⇌ uracil + aldehydo-D-ribose | intracellular | 3.2.2.3 | - | -
MNXR24172_i | H2O + guanosine ⇌ aldehydo-D-ribose + guanine | intracellular | 3.2.2.1 | - | -
MNXR24137_i | uracil + an AP(apurinic or apyrimidinic) site created by glycosylic bond cleavage ⇌ a DNA with uracil | intracellular | 3.2.2.27 | MetaCyc_GHIP_212_MONOMER | -
MNXR21687_i | 5'-deoxy-5'-fluoroadenosine + phosphate ⇌ 5-fluoro-5-deoxy-D-ribose-1-phosphate + adenine | intracellular | 2.4.2.1 | MetaCyc_GHIP_594_MONOMER | -
MNXR21688_i | 5-fluoro-5-deoxy-D-ribose-1-phosphate ⇌ 5-fluoro-5-deoxy-d-ribulose-1-phosphate | intracellular | 5.3.1.- | - | -
MNXR21689_i | fluoroacetaldehyde + glycerone phosphate ⇌ 5-fluoro-5-deoxy-d-ribulose-1-phosphate | intracellular | - | - | -
MNXR21667_i | 5'-chloro-5'-deoxyadenosine + phosphate ⇌ 5-chloro-5-deoxyribose 1-phosphate + adenine | intracellular | 2.4.2.1 | MetaCyc_GHIP_594_MONOMER | -
R09093 | (6R)-5,10-methylenetetrahydrofolate + H2O ⇌ formaldehyde + (6S)-5,6,7,8-tetrahydrofolate | intracellular | - | - | -
RXN-14026 | CMP + H2O ⇌ cytidine + phosphate | intracellular | - | MetaCyc_GHIP_51_MONOMER or MetaCyc_GHIP_213_MONOMER | -
R02961 | H(+) + DNA-6-Methyl-Amino-Purines + S-adenosyl-L-homocysteine ⇌ DNA-Adenines + S-adenosyl-L-methionine | intracellular | 2.1.1.72 | MetaCyc_GHIP_182_MONOMER | -
MNXR21572_i | N7-methylguanine527 in 16S rRNA + S-adenosyl-L-homocysteine ⇌ guanine527 in 16S rRNA + S-adenosyl-L-methionine | intracellular | 2.1.1.170 | MetaCyc_GHIP_120_MONOMER | -
MNXR24845_i | S-adenosyl-L-homocysteine + N7-methylguanine46 in tRNA ⇌ guanine46 in tRNA + S-adenosyl-L-methionine | intracellular | 2.1.1.33 | MetaCyc_GHIP_31_MONOMER | -
S-adenosyl-L-methionine:fluoride adenosyltransferase | 5'-deoxy-5'-fluoroadenosine + L-methionine zwitterion ⇌ S-adenosyl-L-methionine + fluoride | intracellular | 2.5.1.63 | - | -
MNXR57541_i | H(+) + S-adenosyl-L-homocysteine + N1-methylguanine9 in tRNA ⇌ guanine9 in tRNA + S-adenosyl-L-methionine | intracellular | 2.1.1.221 | MetaCyc_GHIP_298_MONOMER | -
MNXR57540_i | H(+) + S-adenosyl-L-homocysteine + N1-methylguanine37 in tRNA ⇌ guanine37 in tRNA + S-adenosyl-L-methionine | intracellular | 2.1.1.228 | MetaCyc_GHIP_298_MONOMER | -
MNXR63891_i | 2-amino-3-hydroxybutanoic acid ⇌ glycine + acetaldehyde | intracellular | 4.1.2.5 | MetaCyc_GHIP_163_MONOMER | -
fluoroacetaldehyde:L-threonine aldehydetransferase | 4-fluoro-L-threonine zwitterion + acetaldehyde ⇌ L-threonine zwitterion + fluoroacetaldehyde | intracellular | 2.2.1.8 | MetaCyc_GHIP_163_MONOMER | -
MNXR63227_i | H2O + glycogen ⇌ linear maltodextrin | intracellular | 3.2.1.68 | MetaCyc_GHIP_193_MONOMER | -
MNXR61837_i | linear maltodextrin ⇌ a maltooligosyl-trehalose | intracellular | 5.4.99.15 | - | -
MNXR61690_i | alpha,alpha-trehalose + linear maltodextrin ⇌ a maltooligosyl-trehalose | intracellular | 3.2.1.141 | MetaCyc_GHIP_193_MONOMER or MetaCyc_GHIP_580_MONOMER | -
MNXR62565_i | starch + H2O ⇌ D-glucopyranose + linear maltodextrin + beta-maltose | intracellular | 3.2.1.- | MetaCyc_GHIP_193_MONOMER or MetaCyc_GHIP_580_MONOMER | -
MNXR61672_i | starch + H2O ⇌ glucose + beta-maltose | intracellular | 3.2.1.1 | MetaCyc_GHIP_193_MONOMER or MetaCyc_GHIP_580_MONOMER | -
MNXR62631_i | H2O + a dietary all-trans-retinyl ester ⇌ oleate + all-trans-retinol | intracellular | 3.1.1.3 | MetaCyc_GHIP_99_MONOMER | -
MNXR61892_i | H2O + alpha-lactose ⇌ beta-D-glucose + beta-D-galactose | intracellular | 3.2.1.108, 3.2.1.23 | MetaCyc_GHIP_695_MONOMER | -
3-Ketolactose galactohydrolase | H2O + 3'-ketolactose ⇌ beta-D-glucose + 3-keto-beta-D-galactose | intracellular | 3.2.1.23 | MetaCyc_GHIP_695_MONOMER | -
MNXR22116_i | H2O + XXLG xyloglucan oligosaccharide ⇌ beta-D-galactose + XXXG xyloglucan oligosaccharide | intracellular | 3.2.1.23 | MetaCyc_GHIP_695_MONOMER | -
MNXR22117_i | H2O + XLXG xyloglucan oligosaccharide ⇌ beta-D-galactose + XXXG xyloglucan oligosaccharide | intracellular | 3.2.1.23 | MetaCyc_GHIP_695_MONOMER | -
MNXR22118_i | 2 H2O + XLLG xyloglucan oligosaccharide ⇌ 2 beta-D-galactose + XXXG xyloglucan oligosaccharide | intracellular | 3.2.1.23 | MetaCyc_GHIP_695_MONOMER | -
MNXR61701_i | H2O + a beta-D-galactoside ⇌ beta-D-galactose + a non galactosylated galactose acceptor | intracellular | 3.2.1.23 | MetaCyc_GHIP_695_MONOMER | -
MNXR63914_i | alpha-lactose ⇌ beta-(1->6)-galactobiose | intracellular | 3.2.1.- | MetaCyc_GHIP_695_MONOMER | -
diphosphate phosphohydrolase | H(+) + 2 phosphate ⇌ diphosphate(3-) + H2O | intracellular | 3.6.1.1 | MetaCyc_GHIP_674_MONOMER | -
MNXR24126_i | diphosphate(3-) + AMP + a tRNA 2-thiouridine34 + a [TusE sulfur carrier protein]-L-cysteine ⇌ a tRNA uridine34 + a [TusE sulfur carrier protein]-S-sulfanylcysteine + ATP | intracellular | - | MetaCyc_GHIP_34_MONOMER | -
Deoxynucleoside triphosphate:DNA deoxynucleotidyltransferase | 2'-deoxyribonucleoside triphosphate + DNA ⇌ diphosphate(3-) + DNA | intracellular | 2.7.7.31, 2.7.7.49, 2.7.7.7 | MetaCyc_GHIP_2_MONOMER or MetaCyc_GHIP_107_MONOMER or MetaCyc_GHIP_221_MONOMER or MetaCyc_GHIP_504_MONOMER or MetaCyc_GHIP_505_MONOMER or MetaCyc_GHIP_620_MONOMER | -
MNXR36914_i | DNA + 2,6-diamino-5-formamido-4-hydroxypyrimidine ⇌ a DNA containing ring-opened 7-methylguanine + H2O | intracellular | 3.2.2.23 | MetaCyc_GHIP_668_MONOMER | -
MNXR61655_i | H2O + a RNA-DNA hybrid ⇌ DNA + a nucleoside monophosphate | intracellular | 3.1.26.4 | MetaCyc_GHIP_462_MONOMER | -
5'-ribonucleotide phosphohydrolase | H2O + a nucleoside monophosphate ⇌ ribonucleoside + phosphate | intracellular | 3.1.3.31, 3.1.3.5 | MetaCyc_GHIP_51_MONOMER or MetaCyc_GHIP_213_MONOMER | -
MNXR38001_i | a tRNA precursor with a 5' extension and a short 3' extension ⇌ a tRNA precursor with a 5' extension + a nucleoside monophosphate | intracellular | 3.1.13.5 | - | -
MNXR37999_i | ribonucleoside diphosphate + a tRNA precursor with a 5' extension ⇌ a tRNA precursor with a 5' extension and a short 3' extension + phosphate | intracellular | 2.7.7.56 | - | -
MNXR19665_i | a tRNA precursor with a 5' extension and a short 3' extension ⇌ a single-stranded RNA + a tRNA precursor with a short 3' extension | intracellular | 3.1.26.5 | MetaCyc_GHIP_710_MONOMER | -
MNXR24308_i | a tRNA precursor with a 5' extension ⇌ a single-stranded RNA + an uncharged tRNA | intracellular | 3.1.26.5 | - | -
MNXR19663_i | RNase III mRNA processing substrate ⇌ RNase III processing product mRNA + 2 a single-stranded RNA | intracellular | 3.1.26.3 | MetaCyc_GHIP_516_MONOMER | -
MNXR38002_i | a tRNA precursor with a short 3' extension ⇌ an uncharged tRNA + a nucleoside monophosphate | intracellular | 3.1.13.5 | - | -
MNXR38000_i | ribonucleoside diphosphate + an uncharged tRNA ⇌ a tRNA precursor with a short 3' extension + phosphate | intracellular | 2.7.7.56 | - | -
MNXR37944_i | a tRNA precursor with a 5' extension and a long 3' trailer ⇌ a tRNA precursor with a 5' extension + a nucleoside monophosphate | intracellular | 3.1.13.1 | MetaCyc_GHIP_479_MONOMER | -
MNXR37998_i | a tRNA precursor with a 5' extension and a long 3' trailer ⇌ a tRNA precursor with a 5' extension and a short 3' extension + a nucleoside monophosphate | intracellular | 3.1.13.1 | - | -
MNXR24313_i | a polycistronic tRNA precursor ⇌ a tRNA precursor with a 5' extension and a short 3' extension + a polycistronic tRNA precursor | intracellular | 3.1.26.12 | - | -
MNXR24306_i | a polycistronic tRNA precursor ⇌ a polycistronic tRNA precursor + a tRNA precursor with a 5' extension and a long 3' trailer | intracellular | 3.1.26.12 | - | -
MNXR37948_i | DNA ⇌ a nucleoside monophosphate | intracellular | 3.1.11.- | MetaCyc_GHIP_221_MONOMER | -
MNXR36856_i | ATP + DNA ⇌ ADP + a double stranded DNA with 5'-terminal phosphate + phosphate | intracellular | 3.1.21.3 | MetaCyc_GHIP_340_MONOMER | -
MNXR63196_i | 2 H(+) + diphosphate(3-) + AMP + a [tRNAIle2]-2-lysidine34 ⇌ a [tRNAIle2]-cytidine34 + ATP + L-lysinium(1+) | intracellular | 6.3.4.19 | MetaCyc_GHIP_554_MONOMER | -
MNXR14612_i | diphosphate(3-) + RNA ⇌ RNA + ribonucleoside triphosphate | intracellular | 2.7.7.48, 2.7.7.6 | MetaCyc_GHIP_57_MONOMER or MetaCyc_GHIP_58_MONOMER or MetaCyc_GHIP_384_MONOMER | -
MNXR24114_i | H(+) + an apo glycine-cleavage complex H protein + lipoate + ATP ⇌ diphosphate(3-) + AMP + a [glycine-cleavage complex H protein] N6-lipoyl-L-lysine | intracellular | 2.7.7.63 | MetaCyc_GHIP_288_MONOMER | -
MNXR62752_i | a [lipoyl-carrier protein] N6-lipoyl-L-lysine + glycine cleavage system lipoyl carrier ⇌ a [glycine-cleavage complex H protein] N6-lipoyl-L-lysine + lipoylprotein | intracellular | 2.3.1.200 | - | -
MNXR62758_i | AMP + a [glycine-cleavage complex H protein] N6-lipoyl-L-lysine ⇌ an apo glycine-cleavage complex H protein + lipoyl-AMP(1-) | intracellular | 2.7.7.63 | MetaCyc_GHIP_288_MONOMER | -
MNXR63595_i | AMP + a [lipoyl-carrier protein] N6-lipoyl-L-lysine ⇌ lipoyl-AMP(1-) + lipoylprotein | intracellular | 2.7.7.63 | MetaCyc_GHIP_100_MONOMER or MetaCyc_GHIP_288_MONOMER | -
MNXR62751_i | H2O + a [lipoyl-carrier protein] N6-lipoyl-L-lysine ⇌ lipoate + lipoylprotein | intracellular | 3.5.1.- | - | -
MNXR6776_i | oxaloacetate + phosphate ⇌ bicarbonate + phosphoenolpyruvate | intracellular | 4.1.1.31 | - | -
MNXR24139_i | an AP(apurinic or apyrimidinic) site created by glycosylic bond cleavage ⇌ a damaged DNA (purine or pyrimidine) | intracellular | 3.2.2.23 | MetaCyc_GHIP_668_MONOMER | -
MNXR20567_i | H(+) + N-acetyl-D-glucosamine 6-phosphate + ADP ⇌ N-acetyl-beta-D-glucosamine + ATP | intracellular | 2.7.1.59 | MetaCyc_GHIP_171_MONOMER | -
MNXR24206_i | an insertion sequence element IS30 ⇌ an insertion sequence IS30 with integrated transposon | intracellular | 2.7.7.- | MetaCyc_GHIP_97_MONOMER or MetaCyc_GHIP_137_MONOMER or MetaCyc_GHIP_188_MONOMER or MetaCyc_GHIP_195_MONOMER or MetaCyc_GHIP_236_MONOMER or MetaCyc_GHIP_237_MONOMER or MetaCyc_GHIP_350_MONOMER or MetaCyc_GHIP_355_MONOMER or MetaCyc_GHIP_454_MONOMER or MetaCyc_GHIP_463_MONOMER or MetaCyc_GHIP_488_MONOMER or MetaCyc_GHIP_494_MONOMER or MetaCyc_GHIP_518_MONOMER or MetaCyc_GHIP_523_MONOMER or MetaCyc_GHIP_634_MONOMER | -
ATP:D-hexose 6-phosphotransferase | H(+) + D-hexose 6-phosphate + ADP ⇌ D-hexose + ATP | intracellular | 2.7.1.1 | MetaCyc_GHIP_171_MONOMER or MetaCyc_GHIP_604_MONOMER | -
MNXR21745_i | a 23S rRNA pseudouridine955/2504/2580 ⇌ a 23S rRNA uridine955/2504/2580 | intracellular | 5.4.99.24 | MetaCyc_GHIP_378_MONOMER or MetaCyc_GHIP_598_MONOMER | -
1,2-Diacyl-sn-glycerol acylhydrolase | H2O + 1,2-diacyl-sn-glycerol ⇌ H(+) + 2-acylglycerol + fatty acid anion | intracellular | 3.1.1.-, 3.1.1.3 | - | -
MNXR63184_i | 2-acylglycerol ⇌ a monoacylglycerol | intracellular | - | - | -
Monocarboxylic acid amide amidohydrolase | H2O + monocarboxylic acid amide ⇌ H(+) + NH4(+) + fatty acid anion | intracellular | 3.5.1.4 | MetaCyc_GHIP_582_MONOMER | -
MNXR24226_i | H(+) + NH4(+) ⇌ NH4(+) | intracellular | - | - | -
RXN-14029 | a purine 2'-deoxyribonucleoside: + phosphate ⇌ purine nucleobase + 2-deoxy-alpha-D-ribose 1-phosphate(2-) | intracellular | - | MetaCyc_GHIP_594_MONOMER | -
MNXR37677_i | purine ribonucleoside + arsenate(2-) ⇌ ribose-1-arsenate + purine nucleobase | intracellular | 2.4.2.1 | MetaCyc_GHIP_594_MONOMER | -
MNXR37237_i | purine ribonucleoside + phosphate ⇌ alpha-D-ribose 1-phosphate(2-) + purine nucleobase | intracellular | 2.4.2.1 | MetaCyc_GHIP_594_MONOMER | -
MNXR61623_i | acetoacetate + butanoyl-CoA ⇌ butyrate + acetoacetyl-CoA | intracellular | 2.8.3.9 | - | -
MNXR10776_i | H(+) + butyrate + 1,2-dibutyrin ⇌ tributyrin + H2O | intracellular | 3.1.1.13, 3.1.1.2, 3.1.1.3 | MetaCyc_GHIP_99_MONOMER | -
MNXR22480_i | H2O + a long-linear glucan ⇌ a short glucan | intracellular | 3.2.1.1 | MetaCyc_GHIP_193_MONOMER or MetaCyc_GHIP_580_MONOMER | -
MNXR22478_i | starch + H2O ⇌ a large-branched glucan | intracellular | 3.2.1.1 | MetaCyc_GHIP_193_MONOMER or MetaCyc_GHIP_580_MONOMER | -
MNXR48354_i | a tRNA pseudouridine38-40 ⇌ a tRNA uridine38-40 | intracellular | 5.4.99.12 | MetaCyc_GHIP_562_MONOMER | -
MNXR19655_i | DNA combined with exogenous DNA to form a recombinational junction ⇌ resolution of recombinational junction formation of two intact strands | intracellular | 3.1.22.4 | MetaCyc_GHIP_422_MONOMER or MetaCyc_GHIP_556_MONOMER | -
MNXR62606_i | H2O + Asn-tRNA(Asn) ⇌ 2 H(+) + L-asparagine zwitterion + tRNA(Asn) | intracellular | 3.1.1.29 | MetaCyc_GHIP_555_MONOMER | -
MNXR61873_i | H2O + N-substituted aminoacyl-tRNA ⇌ an N-substituted amino acid + polynucleotide | intracellular | 3.1.1.29 | MetaCyc_GHIP_555_MONOMER | -
MNXR62082_i | phosphate + propanoyl-CoA ⇌ CoA + propanoyl phosphate | intracellular | 2.3.1.- | MetaCyc_GHIP_515_MONOMER | -
MNXR14429_i | H(+) + 2 H(+) + UMP(2-) + 2 phosphate ⇌ UTP (3-) + 2 H2O | intracellular | 3.1.3.2, 3.6.1.29, 3.6.1.5 | - | -
MNXR24364_i | H2O + an oxidized flavodoxin + dUTP(3-) ⇌ UTP (3-) + a reduced flavodoxin | intracellular | - | - | -
MNXR24365_i | H2O + dATP + an oxidized flavodoxin ⇌ ATP + a reduced flavodoxin | intracellular | - | - | -
MNXR24366_i | H2O + dGTP(3-) + an oxidized flavodoxin ⇌ a reduced flavodoxin + GTP | intracellular | - | - | -
MNXR24363_i | H2O + dCTP(3-) + an oxidized flavodoxin ⇌ a reduced flavodoxin + CTP(3-) | intracellular | - | - | -
MNXR9881_i | 2 H2O + CTP(3-) ⇌ H(+) + 2 H(+) + CMP + 2 phosphate | intracellular | 3.6.1.5 | - | -
MNXR63873_i | single-stranded DNA ⇌ a short RNA Segment | intracellular | 2.7.7.- | MetaCyc_GHIP_417_MONOMER | -
MNXR61744_i | H2O + a protein with N-terminal methionine ⇌ L-methionine zwitterion + a peptide | intracellular | 3.4.11.18 | MetaCyc_GHIP_389_MONOMER | -
MNXR63596_i | thioredoxin + a protein-L-methionine-(S)-S-oxide ⇌ thioredoxin disulfide + H2O + L-methionine zwitterion | intracellular | 1.8.4.11 | MetaCyc_GHIP_117_MONOMER or MetaCyc_GHIP_632_MONOMER | -
MNXR61474_i | thioredoxin + a protein-L-methionine-(R)-S-oxide ⇌ thioredoxin disulfide + H2O + L-methionine zwitterion | intracellular | 1.8.4.12 | MetaCyc_GHIP_117_MONOMER or MetaCyc_GHIP_632_MONOMER | -
2'-Deoxyribonucleoside diphosphate:oxidized-thioredoxin 2'-oxidoreductase | thioredoxin + ribonucleoside diphosphate ⇌ thioredoxin disulfide + H2O + 2'-deoxyribonucleoside diphosphate | intracellular | 1.17.4.1 | MetaCyc_GHIP_692_MONOMER or MetaCyc_GHIP_694_MONOMER | -
MNXR64198_i | thioredoxin ⇌ thioredoxin disulfide + 2 e(-) | intracellular | - | - | -
MNXR63926_i | thioredoxin + alkyl hydroperoxide ⇌ thioredoxin disulfide + H2O + a primary alcohol | intracellular | 1.11.1.15 | MetaCyc_GHIP_541_MONOMER | -
Glycerophosphodiester glycerophosphohydrolase | H2O + glycerol 1-phosphodiester ⇌ H(+) + sn-glycerol 3-phosphate(2-) + a primary alcohol | intracellular | 3.1.4.46 | MetaCyc_GHIP_270_MONOMER | -
RXN-13805 | hexadecanedioyl-CoA: C37H60N7O19P3S + sn-glycerol 3-phosphate(2-) ⇌ CoA + 1-C16:0-DCA-2-LPA: C19H35O9P | intracellular | - | MetaCyc_GHIP_445_MONOMER | -
MNXR55516_i | Ubiquinone-8 + sn-glycerol 3-phosphate(2-) ⇌ ubiquinol-8 + glycerone phosphate | intracellular | 1.1.5.3, 1.1.99.5 | MetaCyc_GHIP_267_MONOMER | -
MNXR63900_i | L-glutamine residue + sn-glycerol 3-phosphate(2-) ⇌ an ubiquinol + glycerone phosphate | intracellular | 1.1.5.3 | MetaCyc_GHIP_267_MONOMER | -
MNXR49865_i | glycerone phosphate + an electron-transfer-related quinol ⇌ an electron-transfer-related quinone + sn-glycerol 3-phosphate(2-) | intracellular | 1.1.5.3 | MetaCyc_GHIP_267_MONOMER | -
MNXR63856_i | sn-glycerol 1-phosphate(2-) + a diacylglycerol prolipoprotein ⇌ a prolipoprotein + sn-glycerol 3-phosphate(2-) | intracellular | - | MetaCyc_GHIP_458_MONOMER | -
MNXR61799_i | a prolipoprotein + H2O ⇌ a cleaved lipoprotein signal peptide + lipoprotein | intracellular | 3.4.23.36 | MetaCyc_GHIP_136_MONOMER | -
acyl-ACP:sn-glycerol-3-phosphate 1-O-acyltransferase | sn-glycerol 3-phosphate(2-) + acyl-[acyl-carrier protein] ⇌ 1-acyl-sn-glycerol 3-phosphate + holo-[acyl-carrier protein] | intracellular | 2.3.1.15 | MetaCyc_GHIP_445_MONOMER | -
acyl-ACP:1-acyl-sn-glycerol-3-phosphate 2-O-acyltransferase | a 1,2-diacylglycerol-3-phosphate + holo-[acyl-carrier protein] ⇌ 1-acyl-sn-glycerol 3-phosphate + acyl-[acyl-carrier protein] | intracellular | 2.3.1.51 | MetaCyc_GHIP_424_MONOMER | -
MNXR63931_i | a 1,2-diacylglycerol-3-phosphate + holo-[acyl-carrier protein] ⇌ 1-acyl-sn-glycerol 3-phosphate + a 2,3,4-saturated fatty acyl-[acp] | intracellular | 2.3.1.51 | - | -
MNXR38007_i | 1-palmitoyl-sn-glycerol 3-phosphate + a palmitoyl-[acp] ⇌ dipalmitoyl phosphatidate + holo-[acyl-carrier protein] | intracellular | 2.3.1.51 | - | -
MNXR61741_i | H2O + protein polypeptide chain ⇌ an L-amino acid + a peptide | intracellular | 3.4.11.-, 3.4.11.13, 3.4.11.22, 3.4.11.23 | MetaCyc_GHIP_32_MONOMER or MetaCyc_GHIP_210_MONOMER | -
MNXR61739_i | H2O + a peptide ⇌ an L-amino acid + a peptide | intracellular | 3.4.11.1, 3.4.11.14, 3.4.11.16, 3.4.11.9, 3.4.16.5, 3.4.17.1, 3.4.17.18, 3.4.17.19 | MetaCyc_GHIP_153_MONOMER or MetaCyc_GHIP_32_MONOMER or MetaCyc_GHIP_210_MONOMER | -
MNXR36926_i | L-proline + an L-amino acid ⇌ a dipeptide with proline at carboxy terminal + H2O | intracellular | 3.4.13.9 | MetaCyc_GHIP_231_MONOMER | -
MNXR61742_i | protein polypeptide chain ⇌ a peptide | intracellular | 3.4.11.15, 3.4.11.20, 3.4.11.21, 3.4.11.3, 3.4.11.6, 3.4.18.1, 3.4.21.-, 3.4.21.1, 3.4.21.10, 3.4.21.100, 3.4.21.102, 3.4.21.103, 3.4.21.106, 3.4.21.107, 3.4.21.108, 3.4.21.109, 3.4.21.112, 3.4.21.117, 3.4.21.118, 3.4.21.12, 3.4.21.19, 3.4.21.2, 3.4.21.20, 3.4.21.25, 3.4.21.26, 3.4.21.3, 3.4.21.34, 3.4.21.35, 3.4.21.36, 3.4.21.37, 3.4.21.39, 3.4.21.4, 3.4.21.48, 3.4.21.49, 3.4.21.50, 3.4.21.53, 3.4.21.57, 3.4.21.59, 3.4.21.61, 3.4.21.62, 3.4.21.63, 3.4.21.64, 3.4.21.65, 3.4.21.66, 3.4.21.67, 3.4.21.70, 3.4.21.71, 3.4.21.76, 3.4.21.78, 3.4.21.79, 3.4.21.80, 3.4.21.81, 3.4.21.82, 3.4.21.90, 3.4.21.91, 3.4.21.92, 3.4.21.93, 3.4.21.94, 3.4.21.96, 3.4.21.97, 3.4.21.99, 3.4.22.1, 3.4.22.10, 3.4.22.15, 3.4.22.16, 3.4.22.2, 3.4.22.25, 3.4.22.27, 3.4.22.3, 3.4.22.30, 3.4.22.31, 3.4.22.32, 3.4.22.33, 3.4.22.34, 3.4.22.35, 3.4.22.37, 3.4.22.38, 3.4.22.39, 3.4.22.41, 3.4.22.42, 3.4.22.43, 3.4.22.44, 3.4.22.46, 3.4.22.47, 3.4.22.48, 3.4.22.50, 3.4.22.51, 3.4.22.52, 3.4.22.6, 3.4.22.67, 3.4.22.7, 3.4.22.8, 3.4.23.1, 3.4.23.12, 3.4.23.16, 3.4.23.18, 3.4.23.19, 3.4.23.2, 3.4.23.20, 3.4.23.21, 3.4.23.22, 3.4.23.23, 3.4.23.24, 3.4.23.25, 3.4.23.26, 3.4.23.28, 3.4.23.29, 3.4.23.3, 3.4.23.30, 3.4.23.31, 3.4.23.32, 3.4.23.34, 3.4.23.40, 3.4.23.41, 3.4.23.42, 3.4.23.44, 3.4.23.47, 3.4.23.49, 3.4.23.5, 3.4.24.1, 3.4.24.11, 3.4.24.12, 3.4.24.15, 3.4.24.17, 3.4.24.18, 3.4.24.20, 3.4.24.21, 3.4.24.22, 3.4.24.23, 3.4.24.24, 3.4.24.25, 3.4.24.26, 3.4.24.27, 3.4.24.28, 3.4.24.29, 3.4.24.30, 3.4.24.31, 3.4.24.33, 3.4.24.34, 3.4.24.35, 3.4.24.36, 3.4.24.37, 3.4.24.38, 3.4.24.39, 3.4.24.40, 3.4.24.41, 3.4.24.42, 3.4.24.43, 3.4.24.44, 3.4.24.45, 3.4.24.46, 3.4.24.47, 3.4.24.48, 3.4.24.49, 3.4.24.50, 3.4.24.51, 3.4.24.52, 3.4.24.53, 3.4.24.54, 3.4.24.6, 3.4.24.60, 3.4.24.61, 3.4.24.62, 3.4.24.63, 3.4.24.65, 3.4.24.66, 3.4.24.67, 3.4.24.69, 3.4.24.72, 3.4.24.73, 3.4.24.74, 3.4.24.78, 3.4.24.81, 3.4.24.83, 3.4.24.85, 3.4.25.1, 5.3.4.1 | MetaCyc_GHIP_589_MONOMER | -
MNXR9193_i | a tRNA pseudouridine32 ⇌ a tRNA uridine32 | intracellular | 5.4.99.28 | MetaCyc_GHIP_378_MONOMER | -
MNXR9197_i | a 23S rRNA pseudouridine2457 ⇌ a 23S rRNA uridine2457 | intracellular | 5.4.99.20 | MetaCyc_GHIP_378_MONOMER | -
MNXR9199_i | a pseudouridine2605 in 23S rRNA ⇌ a 23S rRNA uridine2605 | intracellular | 5.4.99.22 | MetaCyc_GHIP_313_MONOMER or MetaCyc_GHIP_378_MONOMER | -
MNXR9198_i | a 23S rRNA pseudouridine2604 ⇌ a uridine2604 in 23S rRNA | intracellular | 5.4.99.21 | MetaCyc_GHIP_378_MONOMER | -
MNXR21744_i | a 23S rRNA pseudouridine1911/1915/1917 ⇌ a 23S rRNA uridine1911/1915/1917 | intracellular | 5.4.99.23 | MetaCyc_GHIP_378_MONOMER | -
MNXR24194_i | a DNA segment ⇌ a DNA segment in reverse orientation | intracellular | 5.99.1.- | MetaCyc_GHIP_215_MONOMER or MetaCyc_GHIP_364_MONOMER | -
MNXR5632_i | H(+) + oxalatosuccinate(3-) + NADPH ⇌ D-threo-isocitrate(3-) + NADP(+) | intracellular | 1.1.1.-, 1.1.1.42 | - | -
MNXR444_i | H2O + cis-aconitate(3-) ⇌ D-threo-isocitrate(3-) | intracellular | 4.2.1.3 | - | -
MNXR61645_i | double-stranded DNA ⇌ a 5' phosphodinucleotide + a 5'-phosphooligonucleotide | intracellular | 3.1.21.1 | MetaCyc_GHIP_263_MONOMER | -
MNXR61838_i | ATP + double-stranded DNA ⇌ a negatively supercoiled DNA + ADP + phosphate | intracellular | 5.99.1.3 | MetaCyc_GHIP_116_MONOMER or MetaCyc_GHIP_133_MONOMER or MetaCyc_GHIP_134_MONOMER or MetaCyc_GHIP_256_MONOMER | -
MNXR20040_i | a negatively supercoiled DNA ⇌ a relaxed DNA | intracellular | 5.99.1.2 | MetaCyc_GHIP_133_MONOMER or MetaCyc_GHIP_134_MONOMER or MetaCyc_GHIP_296_MONOMER | -
RXN-14025 | UMP(2-) + H2O ⇌ uridine + phosphate | intracellular | - | MetaCyc_GHIP_51_MONOMER or MetaCyc_GHIP_213_MONOMER | -
Phosphoprotein phosphohydrolase | H2O + a phosphoprotein ⇌ protein polypeptide chain + phosphate | intracellular | 3.1.3.16 | MetaCyc_GHIP_433_MONOMER | -
MNXR52112_i | succinate(2-) + a menaquinone ⇌ a menaquinol + fumarate(2-) | intracellular | 1.3.5.4 | - | -
BIOMASS_REACTION | glycine + L-tyrosine zwitterion + L-aspartate(1-) + L-lysinium(1+) + L-threonine zwitterion + L-isoleucine zwitterion + L-leucine zwitterion + L-valine zwitterion + L-argininium(1+) + L-asparagine zwitterion + glutamate(1-) + L-glutamine zwitterion + L-proline + L-histidine zwitterion + L-alanine zwitterion + L-serine + L-cysteine zwitterion + L-methionine zwitterion + L-phenylalanine + L-tryptophan zwitterion + AMP + GMP(3-) + CMP + UMP(2-) + dAMP + dGMP(2-) + dCMP(2-) + dTMP + glycogen + ATP → ADP + phosphate + biomass | biomass | - | - | -
MNXR61734_i | H2O + alpha-D-glucose ⇌ alpha-maltohexaose + alpha-D-glucose | intracellular | 3.2.1.1, 3.2.1.98 | MetaCyc_GHIP_193_MONOMER or MetaCyc_GHIP_580_MONOMER | -
MNXR61869_i | H2O + alpha-D-glucose ⇌ alpha-maltopentaose + alpha-D-glucose | intracellular | 3.2.1.1 | MetaCyc_GHIP_193_MONOMER or MetaCyc_GHIP_580_MONOMER | -
MNXR62000_i | pyruvate + AH2 ⇌ (S)-lactate + an oxidized electron acceptor | intracellular | - | MetaCyc_GHIP_25_MONOMER or MetaCyc_GHIP_447_MONOMER | -
MNXR61999_i | (S)-lactate + 2 ferricytochrome c ⇌ 2 a reduced c-type cytochrome + pyruvate | intracellular | 1.1.2.3 | MetaCyc_GHIP_25_MONOMER or MetaCyc_GHIP_447_MONOMER | -
MNXR63987_i | H2O + dADP + an oxidized NrdH glutaredoxin-like protein ⇌ ADP + a reduced NrdH glutaredoxin-like protein | intracellular | 1.17.4.- | - | -
MNXR63988_i | H2O + dGDP + an oxidized NrdH glutaredoxin-like protein ⇌ GDP(2-) + a reduced NrdH glutaredoxin-like protein | intracellular | 1.17.4.- | - | -
MNXR62119_i | CDP + an oxidized NrdH glutaredoxin-like protein ⇌ H2O + dCDP + a reduced NrdH glutaredoxin-like protein | intracellular | 1.17.4.- | - | -
MNXR63986_i | UDP + a reduced NrdH glutaredoxin-like protein ⇌ H2O + dUDP + an oxidized NrdH glutaredoxin-like protein | intracellular | 1.17.4.- | - | -

Genes: MHR_0008, MHR_0514, MHR_0515, MHR_0516, MHR_0517, MetaCyc_GHIP_534_MONOMER, MetaCyc_GHIP_535_MONOMER, MetaCyc_GHIP_536_MONOMER, MetaCyc_GHIP_51_MONOMER, MetaCyc_GHIP_213_MONOMER, MetaCyc_GHIP_212_MONOMER, MetaCyc_GHIP_32_MONOMER, MetaCyc_GHIP_210_MONOMER, MetaCyc_GHIP_182_MONOMER, MetaCyc_GHIP_175_MONOMER, MetaCyc_GHIP_163_MONOMER, MetaCyc_GHIP_153_MONOMER, MetaCyc_GHIP_136_MONOMER, MetaCyc_GHIP_120_MONOMER, MetaCyc_GHIP_193_MONOMER, MetaCyc_GHIP_99_MONOMER, MetaCyc_GHIP_710_MONOMER, MetaCyc_GHIP_34_MONOMER, MetaCyc_GHIP_695_MONOMER, MetaCyc_GHIP_31_MONOMER, MetaCyc_GHIP_8_MONOMER, MetaCyc_GHIP_674_MONOMER, MetaCyc_GHIP_668_MONOMER, MetaCyc_GHIP_171_MONOMER, MetaCyc_GHIP_97_MONOMER, MetaCyc_GHIP_137_MONOMER, MetaCyc_GHIP_188_MONOMER, MetaCyc_GHIP_195_MONOMER, MetaCyc_GHIP_236_MONOMER, MetaCyc_GHIP_237_MONOMER, MetaCyc_GHIP_350_MONOMER, MetaCyc_GHIP_355_MONOMER, MetaCyc_GHIP_454_MONOMER, MetaCyc_GHIP_463_MONOMER, MetaCyc_GHIP_488_MONOMER, MetaCyc_GHIP_494_MONOMER, MetaCyc_GHIP_518_MONOMER, MetaCyc_GHIP_523_MONOMER, MetaCyc_GHIP_634_MONOMER, MetaCyc_GHIP_2_MONOMER, MetaCyc_GHIP_107_MONOMER, MetaCyc_GHIP_221_MONOMER, MetaCyc_GHIP_504_MONOMER, MetaCyc_GHIP_505_MONOMER, MetaCyc_GHIP_620_MONOMER, MetaCyc_GHIP_604_MONOMER, MetaCyc_GHIP_378_MONOMER, MetaCyc_GHIP_598_MONOMER, MetaCyc_GHIP_594_MONOMER, MetaCyc_GHIP_479_MONOMER, MetaCyc_GHIP_589_MONOMER, MetaCyc_GHIP_582_MONOMER, MetaCyc_GHIP_580_MONOMER, MetaCyc_GHIP_562_MONOMER, MetaCyc_GHIP_422_MONOMER, MetaCyc_GHIP_556_MONOMER, MetaCyc_GHIP_555_MONOMER, MetaCyc_GHIP_554_MONOMER, MetaCyc_GHIP_516_MONOMER, MetaCyc_GHIP_515_MONOMER, MetaCyc_GHIP_462_MONOMER, MetaCyc_GHIP_25_MONOMER, MetaCyc_GHIP_447_MONOMER, MetaCyc_GHIP_445_MONOMER, MetaCyc_GHIP_417_MONOMER, MetaCyc_GHIP_389_MONOMER, MetaCyc_GHIP_57_MONOMER, MetaCyc_GHIP_58_MONOMER, MetaCyc_GHIP_384_MONOMER, MetaCyc_GHIP_313_MONOMER, MetaCyc_GHIP_215_MONOMER, MetaCyc_GHIP_364_MONOMER, MetaCyc_GHIP_340_MONOMER, MetaCyc_GHIP_298_MONOMER, MetaCyc_GHIP_133_MONOMER, MetaCyc_GHIP_134_MONOMER, MetaCyc_GHIP_296_MONOMER, MetaCyc_GHIP_270_MONOMER, MetaCyc_GHIP_267_MONOMER, MetaCyc_GHIP_263_MONOMER, MetaCyc_GHIP_116_MONOMER, MetaCyc_GHIP_256_MONOMER, MetaCyc_GHIP_231_MONOMER, MetaCyc_GHIP_692_MONOMER, MetaCyc_GHIP_694_MONOMER, MetaCyc_GHIP_117_MONOMER, MetaCyc_GHIP_632_MONOMER, MetaCyc_GHIP_541_MONOMER, MetaCyc_GHIP_458_MONOMER, MetaCyc_GHIP_433_MONOMER, MetaCyc_GHIP_424_MONOMER, MetaCyc_GHIP_288_MONOMER, MetaCyc_GHIP_100_MONOMER